Pathway: Microbial metabolism in diverse environments - Sulfolobus acidocaldarius DSM 639 (part 1 of 2)
KEGG pathway sai01120
Organism: Sulfolobus acidocaldarius DSM 639 (Prokaryotes > Archaea > Thermoproteota > Sulfolobus)
Genes are placed on KEGG's reference pathway by orthology. The organism may not use every step.
Class: Pathway map

Hydroxypropionate-hydroxybutylate cycle (module M00375, complete in this genome):
1) Acetyl-CoA <=> Malonyl-CoA. ATP + Acetyl-CoA + HCO3- <=> ADP + Orthophosphate + Malonyl-CoA (R00742, EC 6.4.1.2). Catalysed by acetyl-CoA/propionyl-CoA carboxylase: pycA (Saci_0260); acetyl-CoA/propionyl-CoA carboxylase: pccB (Saci_0262); biotin carboxyl carrier protein: Saci_0261.
2) Malonyl-CoA <=> 3-Oxopropanoate. 3-Oxopropanoate + CoA + NADP+ <=> Malonyl-CoA + NADPH + H+ (R00740, EC 1.2.1.75). Catalysed by malonyl-CoA/succinyl-CoA reductase (NADPH): Saci_2147, Saci_2370.
3) 3-Oxopropanoate <=> 3-Hydroxypropanoate. 3-Hydroxypropanoate + NADP+ <=> 3-Oxopropanoate + NADPH + H+ (R09289, EC 1.1.1.298). Catalysed by 3-hydroxypropionate dehydrogenase (NADP+): Saci_1623.
4) 3-Hydroxypropanoate <=> 3-Hydroxypropionyl-CoA. 3-Hydroxypropionyl-CoA + Diphosphate + AMP <=> 3-Hydroxypropanoate + CoA + ATP (R09286, EC 6.2.1.36). Catalysed by 3-hydroxypropionyl-coenzyme A synthetase: Saci_1184.
5) 3-Hydroxypropionyl-CoA <=> Propenoyl-CoA. 3-Hydroxypropionyl-CoA <=> Propenoyl-CoA + H2O (R03045, EC 4.2.1.116, 4.2.1.17). Catalysed by enoyl-CoA hydratase: paaF (Saci_2286); 3-hydroxypropionyl-coenzyme A dehydratase: paaF (Saci_1633).
6) Propenoyl-CoA <=> Propanoyl-CoA. Propanoyl-CoA + NADP+ <=> Propenoyl-CoA + NADPH + H+ (R00919, EC 1.3.1.84). Catalysed by acryloyl-coenzyme A reductase: adh (Saci_0911), adh (Saci_1115).
7) Propanoyl-CoA <=> (S)-Methylmalonyl-CoA. ATP + Propanoyl-CoA + HCO3- <=> ADP + Orthophosphate + (S)-Methylmalonyl-CoA (R01859, EC 6.4.1.3). Catalysed by acetyl-CoA/propionyl-CoA carboxylase: pycA; acetyl-CoA/propionyl-CoA carboxylase: pccB; biotin carboxyl carrier protein: Saci_0261.
8) (S)-Methylmalonyl-CoA <=> (R)-Methylmalonyl-CoA. (R)-Methylmalonyl-CoA <=> (S)-Methylmalonyl-CoA (R02765, EC 5.1.99.1). Catalysed by methylmalonyl-CoA/ethylmalonyl-CoA epimerase: Saci_0923.
9) (R)-Methylmalonyl-CoA <=> Succinyl-CoA (R00833, EC 5.4.99.2). Catalysed by methylmalonyl-CoA mutase, N-terminal domain: Saci_0924; methylmalonyl-CoA mutase, C-terminal domain: Saci_0062.
10) Succinyl-CoA <=> Succinate semialdehyde. Succinyl-CoA + NADPH + H+ <=> Succinate semialdehyde + NADP+ + CoA (R09280, EC 1.2.1.76). Catalysed by malonyl-CoA/succinyl-CoA reductase (NADPH): Saci_2147, Saci_2370; succinyl-CoA reductase: Saci_1738.
11) Succinate semialdehyde <=> 4-Hydroxybutanoic acid. 4-Hydroxybutanoic acid + NADP+ <=> Succinate semialdehyde + H+ + NADPH (R09281, EC 1.1.1.-). Catalysed by succinate semialdehyde reductase (NADPH): adh (Saci_2145).
12) 4-Hydroxybutanoic acid <=> 4-Hydroxybutyryl-CoA. 4-Hydroxybutanoic acid + ATP + CoA <=> 4-Hydroxybutyryl-CoA + AMP + Diphosphate (R09279, EC 6.2.1.40). Catalysed by 4-hydroxybutyrate---CoA ligase (AMP-forming): Saci_2146.
13) 4-Hydroxybutyryl-CoA <=> Crotonoyl-CoA. 4-Hydroxybutyryl-CoA <=> Crotonoyl-CoA + H2O (R10782, EC 4.2.1.120). Catalysed by 4-hydroxybutyryl-CoA dehydratase / vinylacetyl-CoA-Delta-isomerase: Saci_1103, abfD (Saci_2143).
14) Crotonoyl-CoA <=> (S)-3-Hydroxybutanoyl-CoA. (S)-3-Hydroxybutanoyl-CoA <=> Crotonoyl-CoA + H2O (R03026, EC 4.2.1.17). Catalysed by enoyl-CoA hydratase: paaF; enoyl-CoA hydratase / 3-hydroxyacyl-CoA dehydrogenase: Saci_1109, Saci_1134, Saci_2208, Saci_2218.
15) (S)-3-Hydroxybutanoyl-CoA <=> Acetoacetyl-CoA. (S)-3-Hydroxybutanoyl-CoA + NAD+ <=> Acetoacetyl-CoA + NADH + H+ (R01975, EC 1.1.1.35). Catalysed by enoyl-CoA hydratase / 3-hydroxyacyl-CoA dehydrogenase: Saci_1109, Saci_1134, Saci_2208, Saci_2218.
16) Acetoacetyl-CoA <=> Acetyl-CoA. 2 Acetyl-CoA <=> CoA + Acetoacetyl-CoA (R00238, EC 2.3.1.16, 2.3.1.9). Catalysed by acetyl-CoA C-acetyltransferase: Saci_0963, Saci_1114, Saci_1121, acaB1 (Saci_1361), Saci_1728, Saci_2209, Saci_2232, Saci_2233, Saci_2288.

Non-phosphorylative Entner-Doudoroff pathway, gluconate/galactonate => glycerate (module M00309, complete in this genome):
1) D-Gluconic acid <=> 2-Dehydro-3-deoxy-D-gluconate. D-Gluconic acid <=> 2-Dehydro-3-deoxy-D-gluconate + H2O (R01538, EC 4.2.1.140). Catalysed by gluconate/galactonate dehydratase: Saci_0885.
2) 2-Dehydro-3-deoxy-D-gluconate <=> D-Glyceraldehyde + Pyruvate (R08570, EC 4.1.2.55). Catalysed by 2-dehydro-3-deoxy-phosphogluconate/2-dehydro-3-deoxy-6-phosphogalactonate aldolase: Saci_0225.
3) New starting compound: D-Galactonate <=> 2-Dehydro-3-deoxy-D-galactonate. D-Galactonate <=> 2-Dehydro-3-deoxy-D-galactonate + H2O (R03033, EC 4.2.1.140). Catalysed by gluconate/galactonate dehydratase: Saci_0885.
4) 2-Dehydro-3-deoxy-D-galactonate <=> D-Glyceraldehyde + Pyruvate. 2-Dehydro-3-deoxy-D-galactonate <=> Pyruvate + D-Glyceraldehyde (R10616, EC 4.1.2.55). Catalysed by 2-dehydro-3-deoxy-phosphogluconate/2-dehydro-3-deoxy-6-phosphogalactonate aldolase: Saci_0225.
5) D-Glyceraldehyde <=> D-Glycerate. D-Glyceraldehyde + H2O + Acceptor <=> D-Glycerate + Reduced acceptor (R10324, EC 1.2.99.8). Catalysed by glyceraldehyde dehydrogenase large subunit: cutA (Saci_2271); glyceraldehyde dehydrogenase medium subunit: cutB (Saci_2269); glyceraldehyde dehydrogenase small subunit: cutC (Saci_2270).

Pentose phosphate pathway, archaea, fructose-6P => ribose-5P (module M00580, complete in this genome):
1) D-Fructose 6-phosphate <=> D-arabino-Hex-3-ulose 6-phosphate. D-arabino-Hex-3-ulose 6-phosphate <=> D-Fructose 6-phosphate (R05339, EC 5.3.1.27). Catalysed by 6-phospho-3-hexuloisomerase: Saci_0747.
2) D-arabino-Hex-3-ulose 6-phosphate <=> D-Ribulose 5-phosphate. D-Ribulose 5-phosphate + Formaldehyde <=> D-arabino-Hex-3-ulose 6-phosphate (R05338, EC 4.1.2.43). Catalysed by 3-hexulose-6-phosphate synthase: Saci_0802.
3) D-Ribulose 5-phosphate <=> D-Ribose 5-phosphate. D-Ribose 5-phosphate <=> D-Ribulose 5-phosphate (R01056, EC 5.3.1.6). Catalysed by ribose 5-phosphate isomerase A: rpiA (Saci_1301).

CAM (Crassulacean acid metabolism), dark (module M00168, complete in this genome):
1) Phosphoenolpyruvate + CO2 <=> Oxaloacetate. Orthophosphate + Oxaloacetate <=> H2O + Phosphoenolpyruvate + CO2 (R00345, EC 4.1.1.31). Catalysed by phosphoenolpyruvate carboxylase: Saci_0059.
2) Oxaloacetate <=> (S)-Malate. (S)-Malate + NAD+ <=> Oxaloacetate + NADH + H+ (R00342, EC 1.1.1.37). Catalysed by malate dehydrogenase: Saci_0246.

Dicarboxylate-hydroxybutyrate cycle (module M00374, partly present):
1) Acetyl-CoA <=> Pyruvate. 2 Reduced ferredoxin + Acetyl-CoA + CO2 + 2 H+ <=> 2 Oxidized ferredoxin + Pyruvate + CoA (R01196, EC 1.2.7.1, 1.2.7.11). Catalysed by pyruvate ferredoxin oxidoreductase alpha subunit: porA (Saci_2252); pyruvate ferredoxin oxidoreductase beta subunit: porB (Saci_2253); pyruvate ferredoxin oxidoreductase delta subunit: Saci_1088, porD (Saci_2251); pyruvate ferredoxin oxidoreductase gamma subunit: porC (Saci_2250); 2-oxoglutarate/2-oxoacid ferredoxin oxidoreductase subunit alpha: korA (Saci_0209), Saci_2306; 2-oxoglutarate/2-oxoacid ferredoxin oxidoreductase subunit beta: korB (Saci_0208), korB (Saci_2307).
2) Pyruvate <=> Phosphoenolpyruvate. ATP + Pyruvate + H2O <=> AMP + Phosphoenolpyruvate + Orthophosphate (R00199, EC 2.7.9.2). Catalysed by pyruvate, water dikinase: Saci_1417.
3) Phosphoenolpyruvate <=> Oxaloacetate. Reaction R00345 (Saci_0059), as in step 1 of module M00168.
4) Oxaloacetate <=> (S)-Malate. Reaction R00342 (Saci_0246), as in step 2 of module M00168.
5) (S)-Malate <=> Fumarate. (S)-Malate <=> Fumarate + H2O (R01082, EC 4.2.1.2). Catalysed by fumarate hydratase, class II: fumC (Saci_0122).
6) Fumarate <=> Succinate. Quinone + Succinate <=> Hydroquinone + Fumarate (R02164, EC 1.3.5.1). Catalysed by succinate dehydrogenase flavoprotein subunit: sdhA (Saci_0982); succinate dehydrogenase iron-sulfur subunit: sdhB (Saci_0981); succinate dehydrogenase cytochrome b subunit: sdhC (Saci_0980); succinate dehydrogenase subunit D: sdhD (Saci_0979).
7) Succinate <=> Succinyl-CoA. ATP + Succinate + CoA <=> ADP + Orthophosphate + Succinyl-CoA (R00405, EC 6.2.1.5). Catalysed by succinyl-CoA synthetase alpha subunit: Saci_1266; succinyl-CoA synthetase beta subunit: sucC (Saci_1265).
8) Succinyl-CoA <=> Succinate semialdehyde. Reaction R09280 (Saci_2147, Saci_2370, Saci_1738), as in step 10 of module M00375.
9) Succinate semialdehyde <=> 4-Hydroxybutanoic acid. Reaction R09281 (adh), as in step 11 of module M00375.
10) 4-Hydroxybutanoic acid <=> 4-Hydroxybutyryl-CoA. Reaction R09279 (Saci_2146), as in step 12 of module M00375.
11) 4-Hydroxybutyryl-CoA <=> Crotonoyl-CoA. Reaction R10782 (Saci_1103, abfD), as in step 13 of module M00375.
12) Crotonoyl-CoA <=> (S)-3-Hydroxybutanoyl-CoA. Reaction R03026 (paaF, Saci_1109, Saci_1134, Saci_2208, Saci_2218), as in step 14 of module M00375.
13) (S)-3-Hydroxybutanoyl-CoA <=> Acetoacetyl-CoA. Reaction R01975 (Saci_1109, Saci_1134, Saci_2208, Saci_2218), as in step 15 of module M00375.
14) Acetoacetyl-CoA <=> Acetyl-CoA. Reaction R00238 (Saci_0963, Saci_1114, Saci_1121, acaB1, Saci_1728, Saci_2209, Saci_2232, Saci_2233, Saci_2288), as in step 16 of module M00375.

Reductive citrate cycle (Arnon-Buchanan cycle) (module M00173, partly present):
1) Acetyl-CoA <=> Pyruvate. Reaction R01196 (porA, porB, Saci_1088, porD, porC, korA, Saci_2306, korB), as in step 1 of module M00374.
2) Pyruvate <=> Phosphoenolpyruvate. Reaction R00199 (Saci_1417), as in step 2 of module M00374.
3) Phosphoenolpyruvate <=> Oxaloacetate. Reaction R00345 (Saci_0059), as in step 1 of module M00168.
4) Oxaloacetate <=> (S)-Malate. Reaction R00342 (Saci_0246), as in step 2 of module M00168.
5) (S)-Malate <=> Fumarate. Reaction R01082 (fumC), as in step 5 of module M00374.
6) Fumarate <=> Succinate. Reaction R02164 (sdhA, sdhB, sdhC, sdhD), as in step 6 of module M00374.
7) Succinate <=> Succinyl-CoA. Reaction R00405 (Saci_1266, sucC), as in step 7 of module M00374.
8) Succinyl-CoA <=> 2-Oxoglutarate. 2 Reduced ferredoxin + Succinyl-CoA + CO2 + 2 H+ <=> 2 Oxidized ferredoxin + 2-Oxoglutarate + CoA (R01197, EC 1.2.7.11, 1.2.7.3). Catalysed by 2-oxoglutarate/2-oxoacid ferredoxin oxidoreductase subunit alpha: korA, Saci_2306; 2-oxoglutarate/2-oxoacid ferredoxin oxidoreductase subunit beta: korB.
9) 2-Oxoglutarate <=> Isocitrate. Isocitrate + NADP+ <=> 2-Oxoglutarate + CO2 + NADPH + H+ (R00267, EC 1.1.1.42). Catalysed by isocitrate dehydrogenase: icd (Saci_2375).
10) Isocitrate <=> cis-Aconitate. Isocitrate <=> cis-Aconitate + H2O (R01900, EC 4.2.1.3). Catalysed by aconitate hydratase: acnA (Saci_1214).
11) cis-Aconitate <=> Citrate. Citrate <=> cis-Aconitate + H2O (R01325, EC 4.2.1.3). Catalysed by aconitate hydratase: acnA.
12) Citrate <=> (3S)-Citryl-CoA. Reaction R01322. No gene is listed for this step.
13) (3S)-Citryl-CoA <=> Oxaloacetate + Acetyl-CoA. Reaction R00354. No gene is listed for this step.

Semi-phosphorylative Entner-Doudoroff pathway, gluconate => glycerate-3P (module M00308, partly present):
1) D-Gluconic acid <=> 2-Dehydro-3-deoxy-D-gluconate. Reaction R01538 (Saci_0885), as in step 1 of module M00309.
2) 2-Dehydro-3-deoxy-D-gluconate <=> 2-Dehydro-3-deoxy-6-phospho-D-gluconate. ATP + 2-Dehydro-3-deoxy-D-gluconate <=> ADP + 2-Dehydro-3-deoxy-6-phospho-D-gluconate (R01541, EC 2.7.1.178). Catalysed by 2-dehydro-3-deoxyglucono/galactono-kinase: kdgK (Saci_0226).
3) 2-Dehydro-3-deoxy-6-phospho-D-gluconate <=> D-Glyceraldehyde 3-phosphate + Pyruvate (R05605, EC 4.1.2.55). Catalysed by 2-dehydro-3-deoxy-phosphogluconate/2-dehydro-3-deoxy-6-phosphogalactonate aldolase: Saci_0225.
4) D-Glyceraldehyde 3-phosphate <=> 3-Phospho-D-glyceroyl phosphate. D-Glyceraldehyde 3-phosphate + Orthophosphate + NAD+ <=> 3-Phospho-D-glyceroyl phosphate + NADH + H+ (R01061, EC 1.2.1.59). Catalysed by glyceraldehyde-3-phosphate dehydrogenase (NAD(P)+) (phosphorylating): Saci_1356. Alternatively: D-Glyceraldehyde 3-phosphate + Orthophosphate + NADP+ <=> 3-Phospho-D-glyceroyl phosphate + NADPH + H+ (R01063, EC 1.2.1.59). Catalysed by glyceraldehyde-3-phosphate dehydrogenase (NAD(P)+) (phosphorylating): Saci_1356.
5) 3-Phospho-D-glyceroyl phosphate <=> 3-Phospho-D-glycerate. ATP + 3-Phospho-D-glycerate <=> ADP + 3-Phospho-D-glyceroyl phosphate (R01512, EC 2.7.2.3). Catalysed by phosphoglycerate kinase: pgk (Saci_1355).

Formaldehyde assimilation, serine pathway (module M00346, partly present):
1) Glycine <=> L-Serine. 5,10-Methylenetetrahydrofolate + Glycine + H2O <=> Tetrahydrofolate + L-Serine (R00945, EC 2.1.2.1). Catalysed by glycine hydroxymethyltransferase: glyA (Saci_1358).
2) L-Serine <=> Hydroxypyruvate. Reaction R00588. No gene is listed for this step.
3) Hydroxypyruvate <=> D-Glycerate. Reaction R01388. No gene is listed for this step.
4) D-Glycerate <=> 2-Phospho-D-glycerate. D-Glycerate + ATP <=> 2-Phospho-D-glycerate + ADP (R08572, EC 2.7.1.165). Catalysed by glycerate 2-kinase: Saci_0113.
5) 2-Phospho-D-glycerate <=> Phosphoenolpyruvate. 2-Phospho-D-glycerate <=> Phosphoenolpyruvate + H2O (R00658, EC 4.2.1.11). Catalysed by enolase 1/2/3: eno (Saci_1377).
6) Phosphoenolpyruvate <=> Oxaloacetate. Reaction R00345 (Saci_0059), as in step 1 of module M00168.
7) Oxaloacetate <=> (S)-Malate. Reaction R00342 (Saci_0246), as in step 2 of module M00168.
8) (S)-Malate <=> L-Malyl-CoA. Reaction R01256. No gene is listed for this step.
9) L-Malyl-CoA <=> Glyoxylate. Reaction R00473. No gene is listed for this step.
10) Glyoxylate <=> Glycine. Reaction R00588. No gene is listed for this step.

Methylcitrate cycle (module M00982, partly present):
1) Oxaloacetate + Propanoyl-CoA <=> 2-Methylcitrate. Reaction R00931. No gene is listed for this step.
2) 2-Methylcitrate <=> 2-Methyl-trans-aconitate. Reaction R11263. No gene is listed for this step.
3) 2-Methyl-trans-aconitate <=> (Z)-But-2-ene-1,2,3-tricarboxylate. Reaction R11264. No gene is listed for this step.
- Alternative to steps 2-3: 2-Methylcitrate <=> (Z)-But-2-ene-1,2,3-tricarboxylate. 2-Methylcitrate <=> (Z)-But-2-ene-1,2,3-tricarboxylate + H2O (R04424, EC 4.2.1.79). Catalysed by 2-methylcitrate dehydratase: Saci_0245.
4) (Z)-But-2-ene-1,2,3-tricarboxylate <=> (2S,3R)-3-Hydroxybutane-1,2,3-tricarboxylate. (2S,3R)-3-Hydroxybutane-1,2,3-tricarboxylate <=> (Z)-But-2-ene-1,2,3-tricarboxylate + H2O (R04425, EC 4.2.1.99). Catalysed by aconitate hydratase A / 2-methylisocitrate dehydratase: acnA.
5) (2S,3R)-3-Hydroxybutane-1,2,3-tricarboxylate <=> Succinate. (2S,3R)-3-Hydroxybutane-1,2,3-tricarboxylate <=> Pyruvate + Succinate (R00409, EC 4.1.3.30). Catalysed by isocitrate/methylisocitrate lyase: aceA (Saci_2191); methylisocitrate lyase: Saci_0244.
6) Succinate <=> Fumarate. Reaction R02164 (sdhA, sdhB, sdhC, sdhD), as in step 6 of module M00374.
7) Fumarate <=> (S)-Malate. Reaction R01082 (fumC), as in step 5 of module M00374.
8) (S)-Malate <=> Oxaloacetate. Reaction R00342 (Saci_0246), as in step 2 of module M00168.

Pentose phosphate pathway, non-oxidative phase, fructose-6P => ribose-5P (module M00007, partly present):
1) D-Fructose 6-phosphate + D-Glyceraldehyde 3-phosphate <=> D-Erythrose 4-phosphate + D-Xylulose 5-phosphate (R01067, EC 2.2.1.1). Catalysed by transketolase: Saci_0180, Saci_0181.
2) D-Erythrose 4-phosphate + D-Fructose 6-phosphate <=> Sedoheptulose 7-phosphate + D-Glyceraldehyde 3-phosphate. Reaction R08575. No gene is listed for this step.
3) Sedoheptulose 7-phosphate + D-Glyceraldehyde 3-phosphate <=> D-Ribose 5-phosphate + D-Xylulose 5-phosphate (R01641, EC 2.2.1.1). Catalysed by transketolase: Saci_0180, Saci_0181.
4) D-Xylulose 5-phosphate <=> D-Ribulose 5-phosphate. Reaction R01529. No gene is listed for this step.
5) D-Ribulose 5-phosphate <=> D-Ribose 5-phosphate. Reaction R01056 (rpiA), as in step 3 of module M00580.

Further reactions:
- (R)-3-Hydroxybutanoyl-CoA <=> Crotonoyl-CoA. (R)-3-Hydroxybutanoyl-CoA <=> Crotonoyl-CoA + H2O (R03027, EC 4.2.1.55). Catalysed by 3-hydroxybutyryl-CoA dehydratase: Saci_1070.
- (2S)-Ethylmalonyl-CoA <=> (2R)-Ethylmalonyl-CoA (R09979, EC 5.1.99.1). Catalysed by methylmalonyl-CoA/ethylmalonyl-CoA epimerase: Saci_0923.
- Oxaloacetate + Acetyl-CoA <=> Citrate. Citrate + CoA <=> Acetyl-CoA + H2O + Oxaloacetate (R00351, EC 2.3.3.1). Catalysed by citrate synthase: cisY (Saci_0243).
- Isocitrate <=> Oxalosuccinate. Isocitrate + NADP+ <=> Oxalosuccinate + NADPH + H+ (R01899, EC 1.1.1.42). Catalysed by isocitrate dehydrogenase: icd.
- Oxalosuccinate <=> 2-Oxoglutarate. Oxalosuccinate <=> 2-Oxoglutarate + CO2 (R00268, EC 1.1.1.42). Catalysed by isocitrate dehydrogenase: icd.
- 2-Oxoglutarate <=> L-Glutamate. L-Glutamate + NADP+ + H2O <=> 2-Oxoglutarate + Ammonia + NADPH + H+ (R00248, EC 1.4.1.3). Catalysed by glutamate dehydrogenase (NAD(P)+): gdhA (Saci_0155).
- D-Glyceraldehyde 3-phosphate <=> Glycerone phosphate (R01015, EC 5.3.1.1). Catalysed by triosephosphate isomerase (TIM): tpiA (Saci_0117).
- D-Glyceraldehyde 3-phosphate + Glycerone phosphate <=> D-Fructose 1,6-bisphosphate. D-Fructose 1,6-bisphosphate <=> Glycerone phosphate + D-Glyceraldehyde 3-phosphate (R01068, EC 4.1.2.13). Catalysed by fructose 1,6-bisphosphate aldolase/phosphatase: Saci_0671.
- D-Fructose 1,6-bisphosphate <=> D-Fructose 6-phosphate. D-Fructose 1,6-bisphosphate + H2O <=> D-Fructose 6-phosphate + Orthophosphate (R00762, EC 3.1.3.11). Catalysed by fructose 1,6-bisphosphate aldolase/phosphatase: Saci_0671.
- trans-Cinnamate <=> cis-3-(3-Carboxyethenyl)-3,5-cyclohexadiene-1,2-diol. trans-Cinnamate + Oxygen + NADH + H+ <=> cis-3-(3-Carboxyethenyl)-3,5-cyclohexadiene-1,2-diol + NAD+ (R06783, EC 1.14.12.19). Catalysed by 3-phenylpropionate/trans-cinnamate dioxygenase ferredoxin reductase component: Saci_2287.
- Phenylacetic acid <=> Phenylacetyl-CoA. ATP + Phenylacetic acid + CoA <=> AMP + Diphosphate + Phenylacetyl-CoA (R02539, EC 6.2.1.30). Catalysed by phenylacetate-CoA ligase: paaK (Saci_2290).
- 5-Carboxy-2-pentenoyl-CoA <=> (3S)-3-Hydroxyadipyl-CoA. 5-Carboxy-2-pentenoyl-CoA + H2O <=> (3S)-3-Hydroxyadipyl-CoA (R06942, EC 4.2.1.17). Catalysed by enoyl-CoA hydratase: paaF.
- (3S)-3-Hydroxyadipyl-CoA <=> 3-Oxoadipyl-CoA. (3S)-3-Hydroxyadipyl-CoA + NAD+ <=> 3-Oxoadipyl-CoA + NADH + H+ (R06941, EC 1.1.1.157). Catalysed by 3-hydroxybutyryl-CoA dehydrogenase: Saci_1078.
- 3-Oxoadipyl-CoA <=> Succinyl-CoA. Succinyl-CoA + Acetyl-CoA <=> CoA + 3-Oxoadipyl-CoA (R00829, EC 2.3.1.16). Catalysed by acetyl-CoA acyltransferase: Saci_1114.
- Acetate <=> Acetyl-CoA. ATP + Acetate + CoA <=> AMP + Diphosphate + Acetyl-CoA (R00235, EC 6.2.1.1). Catalysed by acetyl-CoA synthetase: Saci_0025, Saci_0306, acs (Saci_2062), Saci_2235, acsA (Saci_2298).
- (2R)-3-Sulfolactate <=> 3-Sulfopyruvate. (2R)-3-Sulfolactate + NAD+ <=> 3-Sulfopyruvate + NADH + H+ (R07136, EC 1.1.1.37). Catalysed by malate dehydrogenase: Saci_0246.
- L-Aspartate <=> 4-Phospho-L-aspartate. ATP + L-Aspartate <=> ADP + 4-Phospho-L-aspartate (R00480, EC 2.7.2.4). Catalysed by aspartate kinase: Saci_1412.
- 4-Phospho-L-aspartate <=> L-Aspartate 4-semialdehyde. L-Aspartate 4-semialdehyde + Orthophosphate + NADP+ <=> 4-Phospho-L-aspartate + NADPH + H+ (R02291, EC 1.2.1.11). Catalysed by aspartate-semialdehyde dehydrogenase: asd (Saci_1411).
- Sulfate <=> Adenylyl sulfate. ATP + Sulfate <=> Diphosphate + Adenylyl sulfate (R00529, EC 2.7.7.4). Catalysed by sulfate adenylyltransferase: sat (Saci_2203).
- 3'-Phosphoadenylyl sulfate <=> Sulfite. Thioredoxin + 3'-Phosphoadenylyl sulfate <=> Thioredoxin disulfide + Sulfite + Adenosine 3',5'-bisphosphate (R02021, EC 1.8.4.8). Catalysed by phosphoadenosine phosphosulfate reductase: cysH (Saci_1925), Saci_2202.
